Cardiolipin Biosynthesis CL(8:0/16:0/i-17:0/i-17:0) (SMP0314286)

Organism: Mus musculus
Category: Metabolite Pathway / Metabolic

Description:
Cardiolipin (CL) is an important component of the inner mitochondrial membrane where it constitutes about 20% of the total lipid composition. It is essential for the optimal function of numerous enzymes that are involved in mitochondrial energy metabolism (Wikipedia). Cardiolipin biosynthesis occurs mainly in the mitochondria, but there also exists an alternative synthesis route for CDP-diacylglycerol that takes place in the endoplasmic reticulum. This second route may supplement this pathway. All membrane-localized enzymes are coloured dark green in the image. First, dihydroxyacetone phosphate (or glycerone phosphate) from glycolysis is used by the cytosolic enzyme glycerol-3-phosphate dehydrogenase [NAD(+)] to synthesize sn-glycerol 3-phosphate. Second, the mitochondrial outer membrane enzyme glycerol-3-phosphate acyltransferase esterifies an acyl-group to the sn-1 position of sn-glycerol 3-phosphate to form 1-acyl-sn-glycerol 3-phosphate (lysophosphatidic acid or LPA). Third, the enzyme 1-acyl-sn-glycerol-3-phosphate acyltransferase converts LPA into phosphatidic acid (PA or 1,2-diacyl-sn-glycerol 3-phosphate) by esterifying an acyl-group to the sn-2 position of the glycerol backbone. PA is then transferred to the inner mitochondrial membrane to continue cardiolipin synthesis. Fourth, magnesium-dependent phosphatidate cytidylyltransferase catalyzes the conversion of PA into CDP-diacylglycerol. Fifth, CDP-diacylglycerol--glycerol-3-phosphate 3-phosphatidyltransferase synthesizes phosphatidylglycerophosphate (PGP). Sixth, phosphatidylglycerophosphatase and protein-tyrosine phosphatase dephosphorylates PGP to form phosphatidylglycerol (PG). Last, cardiolipin synthase catalyzes the synthesis of cardiolipin by transferring a phosphatidyl group from a second CDP-diacylglycerol to PG. It requires a divalent metal cation cofactor.

References:
PMID 3027100, PMID 3755721, PMID 3015943, PMID 1721057, PMID 16682971, PMID 16141072